# De Novo Triacylglycerol Biosynthesis TG(20:2(11Z,14Z)/24:0/22:5(4Z,7Z,10Z,13Z,16Z)) (PW142918)

Organism: Mus musculus
Category: Metabolic
Propagated by homology from PW035743

## Description
A triglyceride (TG, triacylglycerol, TAG, or triacylglyceride) is an ester derived from glycerol and three fatty acids. Triglycerides are the main constituents of body fat in humans and other animals, as well as vegetable fat. They are also present in the blood to enable the bidirectional transference of adipose fat and blood glucose from the liver, and are a major component of human skin oils. (Wikipedia) De novo biosynthesis of triglycerides is also known as the phosphatidic acid pathway, and it is mainly associated with the liver and adipose tissue. All membrane-localized enzymes are coloured dark green in the image. First, dihydroxyacetone phosphate (or glycerone phosphate) from glycolysis is used by the cytosolic enzyme glycerol-3-phosphate dehydrogenase [NAD(+)] to synthesize sn-glycerol 3-phosphate. Second, the mitochondrial outer membrane enzyme glycerol-3-phosphate acyltransferase esterifies an acyl-group to the sn-1 position of sn-glycerol 3-phosphate to form 1-acyl-sn-glycerol 3-phosphate (lysophosphatidic acid or LPA). The next three steps are localized to the endoplasmic reticulum membrane. The enzyme 1-acyl-sn-glycerol-3-phosphate acyltransferase converts LPA into phosphatidic acid (1,2-diacyl-sn-glycerol 3-phosphate) by esterifying an acyl-group to the sn-2 position of the glycerol backbone. Next, magnesium-dependent phosphatidate phosphatase catalyzes the conversion of phosphatidic acid into diacylglycerol. Last, the enzyme diacylglycerol O-acyltransferase synthesizes triacylglycerol from diacylglycerol and a fatty acyl-CoA.

## Proteins
Glycerol-3-phosphate dehydrogenase [NAD(+)], cytoplasmic (Gpd1, P13707); Glycerol-3-phosphate dehydrogenase [NAD(+)], cytoplasmic (Gpd1, Q5DTS5); Glycerol-3-phosphate acyltransferase; 1-acyl-sn-glycerol-3-phosphate acyltransferase

## Genes in the diagram
Gpam, Agpat1, Lpin1, Dgat1

## Metabolites
Coenzyme A; DG(20:2(11Z,14Z)/24:0/0:0); Dihydroxyacetone phosphate; Eicosadienoyl-CoA; Glycerol 3-phosphate; Hydrogen Ion; LysoPA(20:2(11Z,14Z)/0:0); NAD; NADH; Osbondoyl-CoA; PA(20:2(11Z,14Z)/24:0); Phosphate; Tetracosanoyl-CoA  ; TG(20:2(11Z,14Z)/24:0/22:5(4Z,7Z,10Z,13Z,16Z)); Water

## Reactions among these elements
1. Dihydroxyacetone phosphate + NADH => Glycerol 3-phosphate + NAD; catalyst: Glycerol-3-phosphate dehydrogenase [NAD(+)], cytoplasmic (Gpd1)
2. Eicosadienoyl-CoA + Glycerol 3-phosphate => Coenzyme A + LysoPA(20:2(11Z,14Z)/0:0); catalyst: Glycerol-3-phosphate acyltransferase (Gpam)
3. LysoPA(20:2(11Z,14Z)/0:0) + Tetracosanoyl-CoA   => Coenzyme A + PA(20:2(11Z,14Z)/24:0); catalyst: 1-Acyl-sn-glycerol-3-phosphate acyltransferase (Agpat2)
4. PA(20:2(11Z,14Z)/24:0) + Water => DG(20:2(11Z,14Z)/24:0/0:0) + Phosphate; catalyst: Phosphatidate phosphatase (Lpin1)
5. DG(20:2(11Z,14Z)/24:0/0:0) + Osbondoyl-CoA => TG(20:2(11Z,14Z)/24:0/22:5(4Z,7Z,10Z,13Z,16Z)) + Coenzyme A; catalyst: Diacylglycerol O-acyltransferase